Sulfur cycle - Tardiphaga sp. 709
KEGG pathway tard01320
Organism: Tardiphaga sp. 709 (Prokaryotes > Bacteria > Alphaproteobacteria > Tardiphaga)
Derived from the reference map by orthology, which does not show that the pathway is active here.
Only part of this genome's gene assignments is listed here.
Class: Pathway map

Assimilatory sulfate reduction, sulfate => H2S (module M00176, complete in this genome)
(1) Sulfate => Adenylyl sulfate. ATP + Sulfate <=> Diphosphate + Adenylyl sulfate (R00529, EC 2.7.7.4). Catalysed by bifunctional enzyme CysN/CysC: cysC (RSO67_01140); sulfate adenylyltransferase subunit 2: cysD (RSO67_01135).
(2) Adenylyl sulfate => 3'-Phosphoadenylyl sulfate. ATP + Adenylyl sulfate <=> ADP + 3'-Phosphoadenylyl sulfate (R00509, EC 2.7.1.25). Catalysed by bifunctional enzyme CysN/CysC: cysC.
(3) 3'-Phosphoadenylyl sulfate => Sulfite. Reaction R02021.
(4) Sulfite => Hydrogen sulfide. Reaction R00858 or R00859.

Further reactions
  Thiosulfate => Sulfate. Thiosulfate + 5 H2O + 8 Ferricytochrome c <=> 2 Sulfate + 8 Ferrocytochrome c + 10 H+ (R10151). Catalysed by L-cysteine S-thiosulfotransferase: soxA (RSO67_06150), soxA (RSO67_10030); L-cysteine S-thiosulfotransferase: soxX (RSO67_06155), soxX (RSO67_10045); S-sulfosulfanyl-L-cysteine sulfohydrolase: soxB (RSO67_06135); sulfane dehydrogenase subunit SoxC: soxC (RSO67_06130); sulfur-oxidizing protein SoxZ: soxZ (RSO67_06140), soxZ (RSO67_10035).
  Hydrogen sulfide => Sulfur. Hydrogen sulfide + 2 Ferricytochrome c <=> Sulfur + 2 Ferrocytochrome c + 2 H+ (R09499, EC 1.8.2.3). Catalysed by cytochrome subunit of sulfide dehydrogenase: RSO67_10055.

Modules complete in this genome
  Cysteine biosynthesis, serine => cysteine (M00021)
  Assimilatory sulfate reduction, sulfate => H2S (M00176)
  Sulfur oxidation, SOX system, thiosulfate => sulfate (M00595)
